Ascorbate and aldarate metabolism in Lacticaseibacillus manihotivorans DSM 13343 = JCM 12514
Subsystem of Lactobacillus manihotivorans DSM 13343 = JCM 12514 (Tjmoutinho/Lactobacillus), a genome-scale metabolic model of Lacticaseibacillus manihotivorans DSM 13343 = JCM 12514. It holds 5 reactions and 7 genes.
The model file names no subsystems; reactions are grouped by the subsystem or pathway that their identifiers have in BiGG, VMH, KEGG or MetaCyc, so a group may be only a fragment of its pathway.

- D-Mucic acid → H2O + 5-Dehydro-4-deoxy-D-glucarate in the cytosol. galactarate hydro-lyase (5-dehydro-4-deoxy-D-glucarate-forming) (EC 4.2.1.42), encoded by (1423769_._4_._peg_._562 or 1423769_._4_._peg_._563) or 1423769_._4_._peg_._1842.
- D-Glucarate → H2O + 2-Dehydro-3-deoxy-D-glucarate in the cytosol. D-glucarate hydro-lyase (EC 4.2.1.40), encoded by 1423769_._4_._peg_._556 or 1423769_._4_._peg_._560.
- D-Glucarate → H2O + 5-Dehydro-4-deoxy-D-glucarate in the cytosol. D-Glucarate hydro-lyase (EC 4.2.1.40), encoded by 1423769_._4_._peg_._556 or 1423769_._4_._peg_._560.
- Phosphate + H+ + GDP-L-galactose ⇌ GDP + L-Galactose 1-phosphate in the cytosol. rxn07493 (EC 2.7.7.-, 2.7.7.69), encoded by 1423769_._4_._peg_._1520.
- 2-Dehydro-3-deoxy-L-pentonate → H2O + 2,5-Dioxopentanoate in the cytosol. 2-Dehydro-3-deoxy-L-arabinonate hydro-lyase (EC 4.2.1.141, 4.2.1.43), encoded by 1423769_._4_._peg_._1296.

Genes: 1423769_._4_._peg_._562, 1423769_._4_._peg_._563, 1423769_._4_._peg_._1842, 1423769_._4_._peg_._556, 1423769_._4_._peg_._560, 1423769_._4_._peg_._1520, 1423769_._4_._peg_._1296